PlantCoreMetabolism v1.3.0 (cropsinsilico/tissue-specific-FBA-models): fattyacidbiosynthesis
Organism: Zea mays
60 reactions and 47 genes.

- H+ + NADPH + Acetoacetyl_ACPs => NADP + Beta 3 hydroxybutyryl ACPs in the plastid. RXN-9514:3-oxoacyl-[acyl-carrier protein] reductase (EC 1.1.1.100), encoded by Zm00001d025201 or Zm00001d016550.
- Beta 3 hydroxybutyryl ACPs <=> Crotonyl_ACPs + H2O in the plastid. 4.2.1.58-RXN:Crotonoyl-[acyl-carrier protein] hydratase, encoded by Zm00001d049351 or Zm00001d010180.
- H+ + NADH + Crotonyl_ACPs => NAD + Butanoyl_ACPs in the plastid. RXN-9657:Enoyl-[acyl-carrier protein] reductase (NADH) (EC 1.3.1.9), encoded by Zm00001d031267.
- H+ + MALONYL_ACP + Butanoyl_ACPs => CARBON-DIOXIDE + ACP + 3 oxo hexanoyl ACPs in the plastid. RXN-9516:3-oxoacyl-[acyl-carrier protein] synthase (EC 2.3.1.41), no gene assigned.
- 3 oxo hexanoyl ACPs + NADPH + H+ => NADP + R 3 hydroxyhexanoyl ACPs in the plastid. RXN-9518:3-oxoacyl-[acyl-carrier protein] reductase (EC 1.1.1.100), no gene assigned.
- R 3 hydroxyhexanoyl ACPs => H2O + Hex 2 enoyl ACPs in the plastid. RXN-9520:3-hydroxydecanoyl-[acyl-carrier protein] dehydratase (EC 4.2.1.59), no gene assigned.
- H+ + Hex 2 enoyl ACPs + NADH => Hexanoyl_ACPs + NAD in the plastid. RXN-9658:Enoyl-[acyl-carrier protein] reductase (NADPH, B-specific) (EC 1.3.1.9), no gene assigned.
- Hexanoyl_ACPs + H+ + MALONYL_ACP => 3 Oxo octanoyl ACPs + CARBON-DIOXIDE + ACP in the plastid. RXN-9523:3-oxoacyl-[acyl-carrier protein] synthase (EC 2.3.1.41), no gene assigned.
- H+ + NADPH + 3 Oxo octanoyl ACPs => 3 Hydroxy octanoyl ACPs + NADP in the plastid. RXN-9524:3-oxoacyl-[acyl-carrier protein] reductase (EC 1.1.1.100), no gene assigned.
- 3 Hydroxy octanoyl ACPs => 2 Octenoyl ACPs + H2O in the plastid. 4.2.1.59-RXN:3-hydroxyoctanoyl-[acyl-carrier protein] dehydratase, no gene assigned.
- H+ + 2 Octenoyl ACPs + NADH => Octanoyl_ACPs + NAD in the plastid. RXN-9659:Enoyl-[acyl-carrier protein] reductase (NADPH, B-specific) (EC 1.3.1.9), no gene assigned.
- H+ + Octanoyl_ACPs + MALONYL_ACP => ACP + 3 oxo decanoyl ACPs + CARBON-DIOXIDE in the plastid. RXN-9527:3-oxoacyl-[acyl-carrier protein] synthase (EC 2.3.1.41), no gene assigned.
- NADPH + H+ + 3 oxo decanoyl ACPs => NADP + Beta hydroxydecanoyl ACPs in the plastid. RXN-9528:3-oxoacyl-[acyl-carrier protein] reductase (EC 1.1.1.100), no gene assigned.
- Beta hydroxydecanoyl ACPs => Trans D2 decenoyl ACPs + H2O in the plastid. RXN-9655:NIL (EC 4.2.1.59), no gene assigned.
- H+ + NADH + Trans D2 decenoyl ACPs => NAD + Decanoyl_ACPs in the plastid. RXN-9660:Enoyl-[acyl-carrier protein] reductase (NADPH, B-specific) (EC 1.3.1.9), no gene assigned.
- H+ + Decanoyl_ACPs + MALONYL_ACP => 3 oxo dodecanoyl ACPs + ACP + CARBON-DIOXIDE in the plastid. RXN-9531:3-oxoacyl-[acyl-carrier protein] synthase (EC 2.3.1.41), no gene assigned.
- H+ + NADPH + 3 oxo dodecanoyl ACPs => NADP + R 3 hydroxydodecanoyl ACPs in the plastid. RXN-9532:3-oxoacyl-[acyl-carrier protein] reductase (EC 1.1.1.100), no gene assigned.
- R 3 hydroxydodecanoyl ACPs => Dodec 2 enoyl ACPs + H2O in the plastid. RXN-9533:3-hydroxyoctanoyl-[acyl-carrier protein] dehydratase (EC 4.2.1.59), no gene assigned.
- H+ + NADH + Dodec 2 enoyl ACPs => Dodecanoyl_ACPs + NAD in the plastid. RXN-9661:Enoyl-[acyl-carrier protein] reductase (NADPH, B-specific) (EC 1.3.1.9), no gene assigned.
- H+ + Dodecanoyl_ACPs + MALONYL_ACP => CARBON-DIOXIDE + 3 oxo myristoyl ACPs + ACP in the plastid. RXN-9535:3-oxoacyl-[acyl-carrier protein] synthase (EC 2.3.1.41), no gene assigned.
- H+ + 3 oxo myristoyl ACPs + NADPH => R 3 hydroxymyristoyl ACPs + NADP in the plastid. RXN-9536:3-oxoacyl-[acyl-carrier protein] reductase (EC 1.1.1.100), no gene assigned.
- R 3 hydroxymyristoyl ACPs => Tetradec 2 enoyl ACPs + H2O in the plastid. RXN-9537:3-hydroxyoctanoyl-[acyl-carrier protein] dehydratase (EC 4.2.1.59), no gene assigned.
- Tetradec 2 enoyl ACPs + H+ + NADH => Myristoyl_ACPs + NAD in the plastid. RXN-9662:Enoyl-[acyl-carrier protein] reductase (NADPH, B-specific) (EC 1.3.1.9), no gene assigned.
- H+ + Myristoyl_ACPs + MALONYL_ACP => 3 oxo palmitoyl ACPs + ACP + CARBON-DIOXIDE in the plastid. RXN-9539:3-oxoacyl-[acyl-carrier protein] synthase (EC 2.3.1.41), no gene assigned.
- H+ + NADPH + 3 oxo palmitoyl ACPs => NADP + R 3 Hydroxypalmitoyl ACPs in the plastid. RXN-9540:3-oxoacyl-[acyl-carrier protein] reductase (EC 1.1.1.100), no gene assigned.
- R 3 Hydroxypalmitoyl ACPs => H2O + 2 Hexadecenoyl ACPs in the plastid. 4.2.1.61-RXN:a 3-hydroxypalmitoyl-[acyl-carrier protein] dehydratase, no gene assigned.
- 2 Hexadecenoyl ACPs + H+ + NADH => Palmitoyl_ACPs + NAD in the plastid. RXN-9663:Enoyl-[acyl-carrier protein] reductase (NADPH, B-specific) (EC 1.3.1.9), no gene assigned.
- Palmitoyl_ACPs + H2O => H+ + Palmitate + ACP in the plastid. RXN-9549:NIL (EC 3.1.2.14), encoded by Zm00001d043062.
- H+ + Palmitoyl_ACPs + MALONYL-COA => 3-oxo-stearoyl-ACPs + CARBON-DIOXIDE + CO-A in the plastid. RXN-9632:3-ketoacyl-[acp] synthase (EC 2.3.1.41), no gene assigned.
- H+ + NADPH + 3-oxo-stearoyl-ACPs => NADP + R-3-hydroxystearoyl-ACPs in the plastid. RXN-9633:3-oxoacyl-[acyl-carrier-protein] reductase (EC 1.1.1.100), no gene assigned.
- R-3-hydroxystearoyl-ACPs => Octadec-2-enoyl-ACPs + H2O in the plastid. RXN-9634:3-hydroxyacyl-[acyl-carrier-protein] dehydratase (EC 4.2.1.59), no gene assigned.
- H+ + NADH + Octadec-2-enoyl-ACPs => Stearoyl-ACPs + H2O + NAD in the plastid. RXN-9635:Octadec-2-enoyl-ACP reductase [NADH] (EC 1.3.1.9), no gene assigned.
- H2O + Stearoyl-ACPs => H+ + STEARIC-ACID + ACP in the plastid. RXN-9548:stearoyl ACP hydrolase (EC 3.1.2.14), no gene assigned.
- 2 Reduced_ferredoxins + Stearoyl-ACPs => Oleoyl-ACPs + 2 Oxidized_ferredoxins in the plastid. RXN-7903:stearoyl-ACP desaturase, encoded by Zm00001d042344 or Zm00001d004019 or Zm00001d023247 or Zm00001d021059 or Zm00001d012221 or Zm00001d050552 or Zm00001d014498 or Zm00001d024273 or Zm00001d030328 or Zm00001d012033 or Zm00001d025170 or Zm00001d030165 or Zm00001d025262.
- Oleoyl-ACPs + H2O => H+ + OLEATE-CPD + ACP in the plastid. 3.1.2.14-RXN:Oleoyl-ACP hydrolase, encoded by Zm00001d045387 or Zm00001d005148 or Zm00001d021004 or Zm00001d029902 or Zm00001d021046 or Zm00001d036919 or Zm00001d026569 or Zm00001d036137 or Zm00001d006080 or Zm00001d029901 or Zm00001d046454.
- 2 Reduced_ferredoxins + Oleoyl-ACPs => 2 Oxidized_ferredoxins + Octadecadienoyl-ACP in the plastid. Oleoyl-ACP desaturase, no gene assigned.
- H2O + Octadecadienoyl-ACP => H+ + Octadecadienoate + ACP in the plastid. Octadecadienoyl-ACP hydrolase (EC 3.1.2.14), no gene assigned.
- 2 Reduced_ferredoxins + Octadecadienoyl-ACP => Octadecatrienoyl-ACP + 2 Oxidized_ferredoxins in the plastid. Octadecadienoyl-ACP desaturase, no gene assigned.
- Octadecatrienoyl-ACP + H2O => H+ + LINOLENIC_ACID + ACP in the plastid. Octadecatrienoyl-ACP hydrolase (EC 3.1.2.14), no gene assigned.
- H+ + MALONYL-COA + Stearoyl-ACPs => 3-oxo-arachidoyl-ACPs + CARBON-DIOXIDE + CO-A in the plastid. RXN1G-368:3-ketoacyl-[acp] synthase (EC 2.3.1.41), no gene assigned.
- H+ + NADPH + 3-oxo-arachidoyl-ACPs => NADP + R-3-hydroxyarachidoyl-ACPs in the plastid. RXN1G-349:3-oxoacyl-[acyl-carrier-protein] reductase (EC 1.1.1.100), no gene assigned.
- R-3-hydroxyarachidoyl-ACPs => trans-delta2-arachidoyl-ACPs + H2O in the plastid. RXN1G-320:3-hydroxyacyl-[acyl-carrier-protein] dehydratase (EC 4.2.1.59), no gene assigned.
- H+ + NADH + trans-delta2-arachidoyl-ACPs => H2O + Arachidoyl-ACPs + NAD in the plastid. RXN1G-395:Trans-delta-2-arachidoyl ACP reductase [NADH] (EC 1.3.1.9), no gene assigned.
- H+ + MALONYL-COA + Arachidoyl-ACPs => CARBON-DIOXIDE + CO-A + 3-oxo-behenoyl-ACPs in the plastid. RXN1G-445:3-ketoacyl-[acp] synthase (EC 2.3.1.41), no gene assigned.
- H+ + NADPH + 3-oxo-behenoyl-ACPs => R-3-hydroxybehenoyl-ACPs + NADP in the plastid. RXN1G-469:3-oxoacyl-[acyl-carrier-protein] reductase (EC 1.1.1.100), no gene assigned.
- R-3-hydroxybehenoyl-ACPs => H2O + trans-delta2-behenoyl-ACPs in the plastid. RXN1G-363:3-hydroxyacyl-[acyl-carrier-protein] dehydratase (EC 4.2.1.59), no gene assigned.
- H+ + NADH + trans-delta2-behenoyl-ACPs => H2O + Behenoyl-ACPs + NAD in the plastid. RXN1G-488:Trans-delta-2-behenoyl ACP reductase [NADH] (EC 1.3.1.9), no gene assigned.
- H2O + Behenoyl-ACPs => H+ + DOCOSANOATE + ACP in the plastid. docosanoate biosynthesis (EC 3.1.2.14), no gene assigned.
- H2O + Arachidoyl-ACPs => H+ + ARACHIDIC_ACID + ACP in the plastid. arachidate biosynthesis (EC 3.1.2.14), no gene assigned.
- 2 Reduced_ferredoxins + Arachidoyl-ACPs => Eicosenoyl-ACP + 2 Oxidized_ferredoxins in the plastid. Arachidoyl-ACP desaturase, no gene assigned.
- H2O + Eicosenoyl-ACP => H+ + ACP + CPD-16709 in the plastid. gadoleic acid biosynthesis (EC 3.1.2.14), no gene assigned.
- 2 Reduced_ferredoxins + Palmitoyl_ACPs => 2 Oxidized_ferredoxins + Palmitoleoyl-ACP in the plastid. palmitoyl-ACP desaturase, no gene assigned.
- Palmitoleoyl-ACP + H2O => H+ + CPD-9245 + ACP in the plastid. hexadecenoate_biosynthesis_p (EC 3.1.2.14), no gene assigned.
- 2 Reduced_ferredoxins + Palmitoleoyl-ACP => 2 Oxidized_ferredoxins + hexadecadienoate ACP in the plastid. palmitoleoyl-ACP desaturase, no gene assigned.
- H2O + hexadecadienoate ACP => H+ + ACP + CPD-17412 in the plastid. hexadecadienoate biosynthesis (EC 3.1.2.14), no gene assigned.
- 2 Reduced_ferredoxins + hexadecadienoate ACP => hexadecatrienoate ACP + 2 Oxidized_ferredoxins in the plastid. hexadecadienoate ACP desaturase, no gene assigned.
- H2O + hexadecatrienoate ACP => H+ + CPD-17291 + ACP in the plastid. hexadecatrienoate biosynthesis (EC 3.1.2.14), no gene assigned.
- 0.82 UTP + 0.85 H+ + 0.18 UTP + GLC-1-P <=> 0.55 PPi + UDP_GLUCOSE + 0.45 bPPI in the plastid. GLUC1PURIDYLTRANS-RXN:UTP--glucose-1-phosphate uridylyltransferase (EC 2.7.7.9), encoded by Zm00001d026287 or Zm00001d002338 or Zm00001d033007 or Zm00001d028393 or Zm00001d010585 or Zm00001d042154 or Zm00001d015008 or Zm00001d049075 or Zm00001d006309 or Zm00001d021421 or Zm00001d014674 or Zm00001d036477.
- H+ + Sulfite + UDP_GLUCOSE => H2O + UDP-SULFOQUINOVOSE in the plastid. RXN-1223:UDP-sulfoquinovose synthase (EC 3.13.1.1), encoded by Zm00001d009967.
- 1,2-Diacyl-sn-glycerol + UDP-SULFOQUINOVOSE => H+ + UDP + SULFOQUINOVOSYLDIACYLGLYCEROL in the plastid. RXN-1224:UDP-sulfoquinovose synthase (EC 2.4.1.-), encoded by Zm00001d028539 or Zm00001d008600 or Zm00001d047849 or Zm00001d018595.